Starch and sucrose metabolism in Salmonella enterica subsp enterica serovar Typhimurium str ST1660 06
Subsystem of AGORA2 Salmonella enterica subsp enterica serovar Typhimurium str ST1660 06, a genome-scale metabolic model of Salmonella enterica subsp enterica serovar Typhimurium str ST1660 06, version 2.01. It holds 24 reactions and 26 genes.

reaction | equation | compartment | EC | gene rule | PMID
Amylomaltase (maltotriose) | Maltose + maltotriose → D-glucose + Maltotetraose | cytosol | 2.4.1.25 | AX02_RS22815 | -
beta-glucosidase (methyl-alpha-D-glucoside) | H2O + alpha-Methyl-D-glucoside ⇌ D-glucose + methanol | cytosol | 3.2.1.21 | WP_000871560.1 or AX02_RS24205 | -
beta-glucosidase | H2O + beta-Methylglucoside ⇌ D-glucose + methanol | cytosol | 3.2.1.21 | WP_000871560.1 or AX02_RS24205 | -
Sucrose:sucrose 1F-beta-D-fructosyltransferase | 2 Sucrose ⇌ 1F-beta-D-Fructosylsucrose + D-glucose | cytosol | - | AX02_RS08920 or WP_000191399.1 | -
Amylomaltase (maltotetraose) | Maltose + Maltotetraose → D-glucose + maltopentaose | cytosol | 2.4.1.25 | AX02_RS22815 | -
Amylomaltase (maltopentaose) | Maltose + maltopentaose → D-glucose + Maltohexaose | cytosol | 2.4.1.25 | AX02_RS22815 | -
Amylomaltase (maltohexaose) | Maltose + Maltohexaose → D-glucose + maltoheptaose | cytosol | 2.4.1.25 | AX02_RS22815 | -
Maltodextrin phosphorylase (maltoheptaose) | maltoheptaose + phosphate ⇌ D-Glucose 1-phosphate + Maltohexaose | cytosol | 2.4.1.1 | WP_000082246.1 or AX02_RS22820 | -
3 phospho D glyceroyl phosphate alpha D glucose 1 phosphate 6 phosphotransferase | 3-Phospho-D-glyceroyl phosphate + D-Glucose 1-phosphate ⇌ 3-Phospho-D-glycerate + Alpha-D-Glucose 1,6-bisphosphate | cytosol | - | AX02_RS00960 | -
Glucose-1-phosphate cytidylyltransferase (EC 2.7.7.33) | CTP + D-Glucose 1-phosphate + H+ ⇌ CDPglucose + Diphosphate | cytosol | 2.7.7.33 | AX02_RS15165 or WP_000648784.1 | -
Maltodextrin phosphorylase (maltopentaose) | maltopentaose + phosphate ⇌ D-Glucose 1-phosphate + Maltotetraose | cytosol | 2.4.1.1 | WP_000082246.1 or AX02_RS22820 | -
Maltodextrin phosphorylase (maltohexaose) | Maltohexaose + phosphate ⇌ D-Glucose 1-phosphate + maltopentaose | cytosol | 2.4.1.1 | WP_000082246.1 or AX02_RS22820 | -
1,4-beta-D-Glucan glucohydrolase | cellobiose + H2O → 2 D-glucose | cytosol | 3.2.1.21 | AX02_RS24205 or WP_000871560.1 | -
beta-glucoside kinase, cellobiose kinase | ATP + cellobiose → 6-Phospho-beta-D-glucosyl-(1,4)-D-glucose + ADP + H+ | cytosol | - | AX02_RS10055 or WP_001257342.1 | -
glycogen synthase (ADPGlc) | ADP alpha-D-glucoside(2-) → ADP + Glycogen + H+ | cytosol | 2.4.1.21 | AX02_RS22920 | -
glycogen phosphorylase | Glycogen + phosphate → D-Glucose 1-phosphate | cytosol | - | (AX02_RS22820 or WP_000082246.1) or (WP_000993428.1 or AX02_RS22915) | -
Alpha-Glucosidase | H2O + Maltose → 2 D-glucose | cytosol | 3.2.1.20 | WP_001087041.1 or AX02_RS05905 | -
maltose-6-phosphate hydrolase | H2O + Maltose 6-phosphate → D-Glucose 6-phosphate + D-glucose | cytosol | 3.2.1.122 | - | -
alpha,alpha-trehalose-phosphate synthase (UDP-forming) | D-Glucose 6-phosphate + UDPglucose → H+ + alpha,alpha-Trehalose 6-phosphate + UDP | cytosol | 2.4.1.15 | AX02_RS13985 | -
trehalose-6-phosphate hydrolase | H2O + alpha,alpha-Trehalose 6-phosphate → D-Glucose 6-phosphate + D-glucose | cytosol | 3.2.1.93 | AX02_RS02980 | -
trehalose-phosphatase | H2O + alpha,alpha-Trehalose 6-phosphate → phosphate + Trehalose | cytosol | 3.1.3.12 | AX02_RS13990 | -
Alpha, Alpha-Trehalase | H2O + Trehalose → 2 D-glucose | cytosol | 3.2.1.28 | (AX02_RS13235 or WP_000934257.1) or AX02_RS23265 | -
maltose O-acetyltransferase | Acetyl-CoA + Maltose ⇌ Acetyl-maltose + CoA | cytosol | 2.3.1.79 | WP_001278792.1 or AX02_RS06290 | -
UDPglucose Pyrophosphohydrolase | H2O + UDPglucose → D-Glucose 1-phosphate + 2 H+ + UMP | cytosol | 3.6.1.45, 3.6.1.8, 3.6.1.9 | AX02_RS06415 | -

Genes: AX02_RS22815, AX02_RS24205, WP_000871560.1, AX02_RS10055, WP_001257342.1, AX02_RS00960, AX02_RS15165, WP_000648784.1, AX02_RS22820, WP_000082246.1, WP_000993428.1, AX02_RS22915, AX02_RS22920, WP_001087041.1, AX02_RS05905, WP_001278792.1, AX02_RS06290, AX02_RS08920, WP_000191399.1, AX02_RS02980, AX02_RS13990, AX02_RS13985, AX02_RS13235, WP_000934257.1, AX02_RS23265, AX02_RS06415